One subsystem of bin_067 (David-Lee86/min-com-choc), a genome-scale metabolic model of an organism or community that the file does not name: 6 reactions and 4 genes.

1. ATP:deoxyadenosine 5'-phosphotransferase
   2'-deoxyadenosine + ATP => H+ + dAMP + ADP  (cytosol)
   Genes: (bin_067_contig3_148121_148354_+) or (bin_067_contig4_516979_517551_-) or (bin_067_contig3_148351_148857_+)

2. ATP:AMP phosphotransferase
   ATP + dAMP => ADP + dADP  (cytosol)

3. ATP:nucleoside-diphosphate phosphatransferase
   ATP + dADP => ADP + dATP  (cytosol)
   Genes: bin_067_contig4_668567_668995_-

4. deoxynucleoside kinase
   2'-deoxyguanosine + ATP => H+ + dGMP + ADP  (cytosol)
   Genes: bin_067_contig4_516979_517551_-

5. ATP:(d)GMP phosphotransferase
   ATP + dGMP <=> ADP + dGDP  (cytosol)

6. ATP:nucleoside-diphosphate phosphatransferase
   ATP + dGDP => ADP + dGTP  (cytosol)
   Genes: bin_067_contig4_668567_668995_-

Subsystem: purine deoxyribonucleosides salvage